Merged_Matrix_Aarash_Sampling (opencobra/cobratoolbox): Reactions with no subsystem (part 123 of 165)
Organism: Escherichia coli str. K-12 substr. MG1655
21493 reactions and 207 genes.

reaction | equation | compartment | EC | gene rule | PMID
b3275_v1_RNA_14_modif_2 | b3275_v1_RNA_14_MeT_23S_2503 → MeT_23S_2503_inact + S-Adenosyl-L-homocysteine + b3275_v1_RNA_15 + H+ | several | - | - | -
b3758_RNA_14_modif_1 | MeT_23S_2503 + amet + b3758_RNA_14 ⇌ b3758_RNA_14_MeT_23S_2503 | several | - | - | -
b3758_RNA_14_modif_2 | b3758_RNA_14_MeT_23S_2503 → MeT_23S_2503_inact + S-Adenosyl-L-homocysteine + b3758_RNA_15 + H+ | several | - | - | -
b3758_v1_RNA_14_modif_1 | MeT_23S_2503 + amet + b3758_v1_RNA_14 ⇌ b3758_v1_RNA_14_MeT_23S_2503 | several | - | - | -
b3758_v1_RNA_14_modif_2 | b3758_v1_RNA_14_MeT_23S_2503 → MeT_23S_2503_inact + S-Adenosyl-L-homocysteine + b3758_v1_RNA_15 + H+ | several | - | - | -
b3854_RNA_14_modif_1 | MeT_23S_2503 + amet + b3854_RNA_14 ⇌ b3854_RNA_14_MeT_23S_2503 | several | - | - | -
b3854_RNA_14_modif_2 | b3854_RNA_14_MeT_23S_2503 → MeT_23S_2503_inact + S-Adenosyl-L-homocysteine + b3854_RNA_15 + H+ | several | - | - | -
b3970_RNA_14_modif_1 | MeT_23S_2503 + amet + b3970_RNA_14 ⇌ b3970_RNA_14_MeT_23S_2503 | several | - | - | -
b3970_RNA_14_modif_2 | b3970_RNA_14_MeT_23S_2503 → MeT_23S_2503_inact + S-Adenosyl-L-homocysteine + b3970_RNA_15 + H+ | several | - | - | -
b3970_v1_RNA_14_modif_1 | MeT_23S_2503 + amet + b3970_v1_RNA_14 ⇌ b3970_v1_RNA_14_MeT_23S_2503 | several | - | - | -
b3970_v1_RNA_14_modif_2 | b3970_v1_RNA_14_MeT_23S_2503 → MeT_23S_2503_inact + S-Adenosyl-L-homocysteine + b3970_v1_RNA_15 + H+ | several | - | - | -
b4009_RNA_14_modif_1 | MeT_23S_2503 + amet + b4009_RNA_14 ⇌ b4009_RNA_14_MeT_23S_2503 | several | - | - | -
b4009_RNA_14_modif_2 | b4009_RNA_14_MeT_23S_2503 → MeT_23S_2503_inact + S-Adenosyl-L-homocysteine + b4009_RNA_15 + H+ | several | - | - | -
b0204_v1_RNA_13_modif_1 | MeT_23S_2498 + amet + b0204_v1_RNA_13 ⇌ b0204_v1_RNA_13_MeT_23S_2498 | several | - | - | -
b0204_v1_RNA_13_modif_2 | b0204_v1_RNA_13_MeT_23S_2498 → MeT_23S_2498_inact + S-Adenosyl-L-homocysteine + b0204_v1_RNA_14 + H+ | several | - | - | -
b2589_RNA_13_modif_1 | MeT_23S_2498 + amet + b2589_RNA_13 ⇌ b2589_RNA_13_MeT_23S_2498 | several | - | - | -
b2589_RNA_13_modif_2 | b2589_RNA_13_MeT_23S_2498 → MeT_23S_2498_inact + S-Adenosyl-L-homocysteine + b2589_RNA_14 + H+ | several | - | - | -
b2589_v1_RNA_13_modif_1 | MeT_23S_2498 + amet + b2589_v1_RNA_13 ⇌ b2589_v1_RNA_13_MeT_23S_2498 | several | - | - | -
b2589_v1_RNA_13_modif_2 | b2589_v1_RNA_13_MeT_23S_2498 → MeT_23S_2498_inact + S-Adenosyl-L-homocysteine + b2589_v1_RNA_14 + H+ | several | - | - | -
b3275_RNA_13_modif_1 | MeT_23S_2498 + amet + b3275_RNA_13 ⇌ b3275_RNA_13_MeT_23S_2498 | several | - | - | -
b3275_RNA_13_modif_2 | b3275_RNA_13_MeT_23S_2498 → MeT_23S_2498_inact + S-Adenosyl-L-homocysteine + b3275_RNA_14 + H+ | several | - | - | -
b3275_v1_RNA_13_modif_1 | MeT_23S_2498 + amet + b3275_v1_RNA_13 ⇌ b3275_v1_RNA_13_MeT_23S_2498 | several | - | - | -
b3275_v1_RNA_13_modif_2 | b3275_v1_RNA_13_MeT_23S_2498 → MeT_23S_2498_inact + S-Adenosyl-L-homocysteine + b3275_v1_RNA_14 + H+ | several | - | - | -
b3758_RNA_13_modif_1 | MeT_23S_2498 + amet + b3758_RNA_13 ⇌ b3758_RNA_13_MeT_23S_2498 | several | - | - | -
b3758_RNA_13_modif_2 | b3758_RNA_13_MeT_23S_2498 → MeT_23S_2498_inact + S-Adenosyl-L-homocysteine + b3758_RNA_14 + H+ | several | - | - | -
b3758_v1_RNA_13_modif_1 | MeT_23S_2498 + amet + b3758_v1_RNA_13 ⇌ b3758_v1_RNA_13_MeT_23S_2498 | several | - | - | -
b3758_v1_RNA_13_modif_2 | b3758_v1_RNA_13_MeT_23S_2498 → MeT_23S_2498_inact + S-Adenosyl-L-homocysteine + b3758_v1_RNA_14 + H+ | several | - | - | -
b3854_RNA_13_modif_1 | MeT_23S_2498 + amet + b3854_RNA_13 ⇌ b3854_RNA_13_MeT_23S_2498 | several | - | - | -
b3854_RNA_13_modif_2 | b3854_RNA_13_MeT_23S_2498 → MeT_23S_2498_inact + S-Adenosyl-L-homocysteine + b3854_RNA_14 + H+ | several | - | - | -
b3970_RNA_13_modif_1 | MeT_23S_2498 + amet + b3970_RNA_13 ⇌ b3970_RNA_13_MeT_23S_2498 | several | - | - | -
b3970_RNA_13_modif_2 | b3970_RNA_13_MeT_23S_2498 → MeT_23S_2498_inact + S-Adenosyl-L-homocysteine + b3970_RNA_14 + H+ | several | - | - | -
b3970_v1_RNA_13_modif_1 | MeT_23S_2498 + amet + b3970_v1_RNA_13 ⇌ b3970_v1_RNA_13_MeT_23S_2498 | several | - | - | -
b3970_v1_RNA_13_modif_2 | b3970_v1_RNA_13_MeT_23S_2498 → MeT_23S_2498_inact + S-Adenosyl-L-homocysteine + b3970_v1_RNA_14 + H+ | several | - | - | -
b4009_RNA_13_modif_1 | MeT_23S_2498 + amet + b4009_RNA_13 ⇌ b4009_RNA_13_MeT_23S_2498 | several | - | - | -
b4009_RNA_13_modif_2 | b4009_RNA_13_MeT_23S_2498 → MeT_23S_2498_inact + S-Adenosyl-L-homocysteine + b4009_RNA_14 + H+ | several | - | - | -
PrmA_mono_RECYCL | PrmA_mono_inact → PrmA_mono | several | - | - | -
RP_L11_FORM1 | PrmA_mono + RplK_mono + 9 amet → PrmA_rpL11_cplx | several | - | - | -
RP_L11_FORM2 | PrmA_rpL11_cplx → PrmA_mono_inact + RplK_mono_me3 + 9 S-Adenosyl-L-homocysteine + 9 H+ | several | - | - | -
PrmB_mono_RECYCL | PrmB_mono_inact → PrmB_mono | several | - | - | -
RP_L3_FORM1 | PrmB_mono + RplC_mono + amet → PrmB_rpL3_cplx | several | - | - | -
RP_L3_FORM2 | PrmB_rpL3_cplx + spmd → PrmB_mono_inact + RplC_mono_me_spmd + S-Adenosyl-L-homocysteine + H+ | several | - | - | -
PrmC_mono_RECYCL | PrmC_mono_inact → PrmC_mono | several | - | - | -
RF1_FORM1 | PrfA_mono + PrmC_mono + amet → PrmC_RF1_cplx | several | - | - | -
RF1_FORM2 | PrmC_RF1_cplx → PrmC_mono_inact + RF1_mono_inact + S-Adenosyl-L-homocysteine + H+ | several | - | - | -
RF2_FORM1 | PrfB_mono + PrmC_mono + amet ⇌ PrmC_RF2_cplx | several | - | - | -
RF2_FORM2 | PrmC_RF2_cplx → PrmC_mono_inact + RF2_mono_inact + S-Adenosyl-L-homocysteine + H+ | several | - | - | -
RF3_FORM | PrfC_mono + GTP C10H12N5O14P3 + H2O → RF3_mono.GDP + H+ + Phosphate | several | - | - | -
tl_term_b0170_1_rib_RF2_1 | RF2_mono + RF3_mono.GDP + Rrf_mono + rib_70_elo2_b0170_1_cplx ⇌ tl_term_b0170_1_rib_cplx2 | several | - | - | -
tl_term_b0170_1_rib_RF2_2 | GTP C10H12N5O14P3 + 2 H2O + tl_term_b0170_1_rib_cplx2 → EF-G.GDP + EF-Tu.GDP + RF2_mono_inact + RF3_mono.GDP_inact + Rrf_mono_inact + b0170 [aa] + b0170_mRNA_2 + GDP C10H12N5O11P2 + 3 H+ + 3 Phosphate + rib_70 + ser2_tRNA | several | - | - | -
tl_term_b0170_8_rib1 | 8 RF1_mono + 8 RF3_mono.GDP + 8 Rrf_mono + rib_70_elo2_b0170_8_cplx ⇌ tl_term_b0170_8_rib_cplx | several | - | - | -
tl_term_b0170_8_rib2 | 8 GTP C10H12N5O14P3 + 16 H2O + tl_term_b0170_8_rib_cplx → 8 EF-G.GDP + 8 EF-Tu.GDP + 8 RF1_mono_inact + 8 RF3_mono.GDP_inact + 8 Rrf_mono_inact + 8 b0170 [aa] + b0170_mRNA_2 + 8 GDP C10H12N5O11P2 + 24 H+ + 24 Phosphate + 8 rib_70 + 8 ser2_tRNA | several | - | - | -
tl_term_b0170_8_rib_RF2_1 | 8 RF2_mono + 8 RF3_mono.GDP + 8 Rrf_mono + rib_70_elo2_b0170_8_cplx ⇌ tl_term_b0170_8_rib_cplx2 | several | - | - | -
tl_term_b0170_8_rib_RF2_2 | 8 GTP C10H12N5O14P3 + 16 H2O + tl_term_b0170_8_rib_cplx2 → 8 EF-G.GDP + 8 EF-Tu.GDP + 8 RF2_mono_inact + 8 RF3_mono.GDP_inact + 8 Rrf_mono_inact + 8 b0170 [aa] + b0170_mRNA_2 + 8 GDP C10H12N5O11P2 + 24 H+ + 24 Phosphate + 8 rib_70 + 8 ser2_tRNA | several | - | - | -
tl_term_b0171_14_rib1 | 14 RF1_mono + 14 RF3_mono.GDP + 14 Rrf_mono + rib_70_elo2_b0171_14_cplx ⇌ tl_term_b0171_14_rib_cplx | several | - | - | -
tl_term_b0171_14_rib2 | 14 GTP C10H12N5O14P3 + 28 H2O + tl_term_b0171_14_rib_cplx → 14 EF-G.GDP + 14 EF-Tu.GDP + 14 RF1_mono_inact + 14 RF3_mono.GDP_inact + 14 Rrf_mono_inact + 14 b0171 [aa] + b0171_mRNA_2 + 14 GDP C10H12N5O11P2 + 14 glu1_tRNA + 42 H+ + 42 Phosphate + 14 rib_70 | several | - | - | -
b0171_CONV2 | b0171_mRNA_2 → b0171_mRNA_1 | several | - | - | -
tl_term_b0171_14_rib_RF2_1 | 14 RF2_mono + 14 RF3_mono.GDP + 14 Rrf_mono + rib_70_elo2_b0171_14_cplx ⇌ tl_term_b0171_14_rib_cplx2 | several | - | - | -
tl_term_b0171_14_rib_RF2_2 | 14 GTP C10H12N5O14P3 + 28 H2O + tl_term_b0171_14_rib_cplx2 → 14 EF-G.GDP + 14 EF-Tu.GDP + 14 RF2_mono_inact + 14 RF3_mono.GDP_inact + 14 Rrf_mono_inact + 14 b0171 [aa] + b0171_mRNA_2 + 14 GDP C10H12N5O11P2 + 14 glu1_tRNA + 42 H+ + 42 Phosphate + 14 rib_70 | several | - | - | -
tl_term_b0171_1_rib1 | RF1_mono + RF3_mono.GDP + Rrf_mono + rib_70_elo2_b0171_1_cplx ⇌ tl_term_b0171_1_rib_cplx | several | - | - | -
tl_term_b0171_1_rib2 | GTP C10H12N5O14P3 + 2 H2O + tl_term_b0171_1_rib_cplx → EF-G.GDP + EF-Tu.GDP + RF1_mono_inact + RF3_mono.GDP_inact + Rrf_mono_inact + b0171 [aa] + b0171_mRNA_2 + GDP C10H12N5O11P2 + glu1_tRNA + 3 H+ + 3 Phosphate + rib_70 | several | - | - | -
tl_term_b0171_1_rib_RF2_1 | RF2_mono + RF3_mono.GDP + Rrf_mono + rib_70_elo2_b0171_1_cplx ⇌ tl_term_b0171_1_rib_cplx2 | several | - | - | -
tl_term_b0171_1_rib_RF2_2 | GTP C10H12N5O14P3 + 2 H2O + tl_term_b0171_1_rib_cplx2 → EF-G.GDP + EF-Tu.GDP + RF2_mono_inact + RF3_mono.GDP_inact + Rrf_mono_inact + b0171 [aa] + b0171_mRNA_2 + GDP C10H12N5O11P2 + glu1_tRNA + 3 H+ + 3 Phosphate + rib_70 | several | - | - | -
tl_term_b0171_7_rib1 | 7 RF1_mono + 7 RF3_mono.GDP + 7 Rrf_mono + rib_70_elo2_b0171_7_cplx ⇌ tl_term_b0171_7_rib_cplx | several | - | - | -
tl_term_b0171_7_rib2 | 7 GTP C10H12N5O14P3 + 14 H2O + tl_term_b0171_7_rib_cplx → 7 EF-G.GDP + 7 EF-Tu.GDP + 7 RF1_mono_inact + 7 RF3_mono.GDP_inact + 7 Rrf_mono_inact + 7 b0171 [aa] + b0171_mRNA_2 + 7 GDP C10H12N5O11P2 + 7 glu1_tRNA + 21 H+ + 21 Phosphate + 7 rib_70 | several | - | - | -
tl_term_b0171_7_rib_RF2_1 | 7 RF2_mono + 7 RF3_mono.GDP + 7 Rrf_mono + rib_70_elo2_b0171_7_cplx ⇌ tl_term_b0171_7_rib_cplx2 | several | - | - | -
tl_term_b0171_7_rib_RF2_2 | 7 GTP C10H12N5O14P3 + 14 H2O + tl_term_b0171_7_rib_cplx2 → 7 EF-G.GDP + 7 EF-Tu.GDP + 7 RF2_mono_inact + 7 RF3_mono.GDP_inact + 7 Rrf_mono_inact + 7 b0171 [aa] + b0171_mRNA_2 + 7 GDP C10H12N5O11P2 + 7 glu1_tRNA + 21 H+ + 21 Phosphate + 7 rib_70 | several | - | - | -
tl_term_b0172_10_rib1 | 10 RF1_mono + 10 RF3_mono.GDP + 10 Rrf_mono + rib_70_elo2_b0172_10_cplx ⇌ tl_term_b0172_10_rib_cplx | several | - | - | -
tl_term_b0172_10_rib2 | 10 GTP C10H12N5O14P3 + 20 H2O + tl_term_b0172_10_rib_cplx → 10 EF-G.GDP + 10 EF-Tu.GDP + 10 RF1_mono_inact + 10 RF3_mono.GDP_inact + 10 Rrf_mono_inact + 10 b0172 [aa] + b0172_mRNA_2 + 10 GDP C10H12N5O11P2 + 30 H+ + 10 phe1_tRNA + 30 Phosphate + 10 rib_70 | several | - | - | -
b0172_CONV2 | b0172_mRNA_2 → b0172_mRNA_1 | several | - | - | -
tl_term_b0172_1_rib1 | RF1_mono + RF3_mono.GDP + Rrf_mono + rib_70_elo2_b0172_1_cplx ⇌ tl_term_b0172_1_rib_cplx | several | - | - | -
tl_term_b0172_1_rib2 | GTP C10H12N5O14P3 + 2 H2O + tl_term_b0172_1_rib_cplx → EF-G.GDP + EF-Tu.GDP + RF1_mono_inact + RF3_mono.GDP_inact + Rrf_mono_inact + b0172 [aa] + b0172_mRNA_2 + GDP C10H12N5O11P2 + 3 H+ + phe1_tRNA + 3 Phosphate + rib_70 | several | - | - | -
tl_term_b0172_5_rib1 | 5 RF1_mono + 5 RF3_mono.GDP + 5 Rrf_mono + rib_70_elo2_b0172_5_cplx ⇌ tl_term_b0172_5_rib_cplx | several | - | - | -
tl_term_b0172_5_rib2 | 5 GTP C10H12N5O14P3 + 10 H2O + tl_term_b0172_5_rib_cplx → 5 EF-G.GDP + 5 EF-Tu.GDP + 5 RF1_mono_inact + 5 RF3_mono.GDP_inact + 5 Rrf_mono_inact + 5 b0172 [aa] + b0172_mRNA_2 + 5 GDP C10H12N5O11P2 + 15 H+ + 5 phe1_tRNA + 15 Phosphate + 5 rib_70 | several | - | - | -
tl_term_b0188_12_rib1 | 12 RF1_mono + 12 RF3_mono.GDP + 12 Rrf_mono + rib_70_elo2_b0188_12_cplx ⇌ tl_term_b0188_12_rib_cplx | several | - | - | -
tl_term_b0188_12_rib2 | 12 GTP C10H12N5O14P3 + 24 H2O + tl_term_b0188_12_rib_cplx → 12 EF-G.GDP + 12 EF-Tu.GDP + 12 RF1_mono_inact + 12 RF3_mono.GDP_inact + 12 Rrf_mono_inact + 12 b0188 [aa] + b0188_mRNA_2 + 12 GDP C10H12N5O11P2 + 36 H+ + 36 Phosphate + 12 rib_70 + 12 serV_tRNA | several | - | - | -
b0188_CONV2 | b0188_mRNA_2 → b0188_mRNA_1 | several | - | - | -
tl_term_b0188_12_rib_RF2_1 | 12 RF2_mono + 12 RF3_mono.GDP + 12 Rrf_mono + rib_70_elo2_b0188_12_cplx ⇌ tl_term_b0188_12_rib_cplx2 | several | - | - | -
tl_term_b0188_12_rib_RF2_2 | 12 GTP C10H12N5O14P3 + 24 H2O + tl_term_b0188_12_rib_cplx2 → 12 EF-G.GDP + 12 EF-Tu.GDP + 12 RF2_mono_inact + 12 RF3_mono.GDP_inact + 12 Rrf_mono_inact + 12 b0188 [aa] + b0188_mRNA_2 + 12 GDP C10H12N5O11P2 + 36 H+ + 36 Phosphate + 12 rib_70 + 12 serV_tRNA | several | - | - | -
tl_term_b0188_1_rib1 | RF1_mono + RF3_mono.GDP + Rrf_mono + rib_70_elo2_b0188_1_cplx ⇌ tl_term_b0188_1_rib_cplx | several | - | - | -
tl_term_b0188_1_rib2 | GTP C10H12N5O14P3 + 2 H2O + tl_term_b0188_1_rib_cplx → EF-G.GDP + EF-Tu.GDP + RF1_mono_inact + RF3_mono.GDP_inact + Rrf_mono_inact + b0188 [aa] + b0188_mRNA_2 + GDP C10H12N5O11P2 + 3 H+ + 3 Phosphate + rib_70 + serV_tRNA | several | - | - | -
tl_term_b0188_1_rib_RF2_1 | RF2_mono + RF3_mono.GDP + Rrf_mono + rib_70_elo2_b0188_1_cplx ⇌ tl_term_b0188_1_rib_cplx2 | several | - | - | -
tl_term_b0188_1_rib_RF2_2 | GTP C10H12N5O14P3 + 2 H2O + tl_term_b0188_1_rib_cplx2 → EF-G.GDP + EF-Tu.GDP + RF2_mono_inact + RF3_mono.GDP_inact + Rrf_mono_inact + b0188 [aa] + b0188_mRNA_2 + GDP C10H12N5O11P2 + 3 H+ + 3 Phosphate + rib_70 + serV_tRNA | several | - | - | -
tl_term_b0188_25_rib1 | 25 RF1_mono + 25 RF3_mono.GDP + 25 Rrf_mono + rib_70_elo2_b0188_25_cplx ⇌ tl_term_b0188_25_rib_cplx | several | - | - | -
tl_term_b0188_25_rib2 | 25 GTP C10H12N5O14P3 + 50 H2O + tl_term_b0188_25_rib_cplx → 25 EF-G.GDP + 25 EF-Tu.GDP + 25 RF1_mono_inact + 25 RF3_mono.GDP_inact + 25 Rrf_mono_inact + 25 b0188 [aa] + b0188_mRNA_2 + 25 GDP C10H12N5O11P2 + 75 H+ + 75 Phosphate + 25 rib_70 + 25 serV_tRNA | several | - | - | -
tl_term_b0188_25_rib_RF2_1 | 25 RF2_mono + 25 RF3_mono.GDP + 25 Rrf_mono + rib_70_elo2_b0188_25_cplx ⇌ tl_term_b0188_25_rib_cplx2 | several | - | - | -
tl_term_b0188_25_rib_RF2_2 | 25 GTP C10H12N5O14P3 + 50 H2O + tl_term_b0188_25_rib_cplx2 → 25 EF-G.GDP + 25 EF-Tu.GDP + 25 RF2_mono_inact + 25 RF3_mono.GDP_inact + 25 Rrf_mono_inact + 25 b0188 [aa] + b0188_mRNA_2 + 25 GDP C10H12N5O11P2 + 75 H+ + 75 Phosphate + 25 rib_70 + 25 serV_tRNA | several | - | - | -
tl_term_b0194_16_rib1 | 16 RF1_mono + 16 RF3_mono.GDP + 16 Rrf_mono + rib_70_elo2_b0194_16_cplx ⇌ tl_term_b0194_16_rib_cplx | several | - | - | -
tl_term_b0194_16_rib2 | 16 GTP C10H12N5O14P3 + 32 H2O + tl_term_b0194_16_rib_cplx → 16 EF-G.GDP + 16 EF-Tu.GDP + 16 RF1_mono_inact + 16 RF3_mono.GDP_inact + 16 Rrf_mono_inact + 16 b0194 [aa] + b0194_mRNA_2 + 16 GDP C10H12N5O11P2 + 16 gly1_tRNA + 48 H+ + 48 Phosphate + 16 rib_70 | several | - | - | -
b0194_CONV2 | b0194_mRNA_2 → b0194_mRNA_1 | several | - | - | -
tl_term_b0194_1_rib1 | RF1_mono + RF3_mono.GDP + Rrf_mono + rib_70_elo2_b0194_1_cplx ⇌ tl_term_b0194_1_rib_cplx | several | - | - | -
tl_term_b0194_1_rib2 | GTP C10H12N5O14P3 + 2 H2O + tl_term_b0194_1_rib_cplx → EF-G.GDP + EF-Tu.GDP + RF1_mono_inact + RF3_mono.GDP_inact + Rrf_mono_inact + b0194 [aa] + b0194_mRNA_2 + GDP C10H12N5O11P2 + gly1_tRNA + 3 H+ + 3 Phosphate + rib_70 | several | - | - | -
tl_term_b0194_33_rib1 | 33 RF1_mono + 33 RF3_mono.GDP + 33 Rrf_mono + rib_70_elo2_b0194_33_cplx ⇌ tl_term_b0194_33_rib_cplx | several | - | - | -
tl_term_b0194_33_rib2 | 33 GTP C10H12N5O14P3 + 66 H2O + tl_term_b0194_33_rib_cplx → 33 EF-G.GDP + 33 EF-Tu.GDP + 33 RF1_mono_inact + 33 RF3_mono.GDP_inact + 33 Rrf_mono_inact + 33 b0194 [aa] + b0194_mRNA_2 + 33 GDP C10H12N5O11P2 + 33 gly1_tRNA + 99 H+ + 99 Phosphate + 33 rib_70 | several | - | - | -
tl_term_b0242_10_rib1 | 10 RF1_mono + 10 RF3_mono.GDP + 10 Rrf_mono + rib_70_elo2_b0242_10_cplx ⇌ tl_term_b0242_10_rib_cplx | several | - | - | -
tl_term_b0242_10_rib2 | 10 GTP C10H12N5O14P3 + 20 H2O + tl_term_b0242_10_rib_cplx → 10 EF-G.GDP + 10 EF-Tu.GDP + 10 RF1_mono_inact + 10 RF3_mono.GDP_inact + 10 Rrf_mono_inact + 10 arg1_tRNA + 10 b0242 [aa] + b0242_mRNA_2 + 10 GDP C10H12N5O11P2 + 30 H+ + 30 Phosphate + 10 rib_70 | several | - | - | -
b0242_CONV2 | b0242_mRNA_2 → b0242_mRNA_1 | several | - | - | -
tl_term_b0242_10_rib_RF2_1 | 10 RF2_mono + 10 RF3_mono.GDP + 10 Rrf_mono + rib_70_elo2_b0242_10_cplx ⇌ tl_term_b0242_10_rib_cplx2 | several | - | - | -
tl_term_b0242_10_rib_RF2_2 | 10 GTP C10H12N5O14P3 + 20 H2O + tl_term_b0242_10_rib_cplx2 → 10 EF-G.GDP + 10 EF-Tu.GDP + 10 RF2_mono_inact + 10 RF3_mono.GDP_inact + 10 Rrf_mono_inact + 10 arg1_tRNA + 10 b0242 [aa] + b0242_mRNA_2 + 10 GDP C10H12N5O11P2 + 30 H+ + 30 Phosphate + 10 rib_70 | several | - | - | -
tl_term_b0242_1_rib1 | RF1_mono + RF3_mono.GDP + Rrf_mono + rib_70_elo2_b0242_1_cplx ⇌ tl_term_b0242_1_rib_cplx | several | - | - | -
tl_term_b0242_1_rib2 | GTP C10H12N5O14P3 + 2 H2O + tl_term_b0242_1_rib_cplx → EF-G.GDP + EF-Tu.GDP + RF1_mono_inact + RF3_mono.GDP_inact + Rrf_mono_inact + arg1_tRNA + b0242 [aa] + b0242_mRNA_2 + GDP C10H12N5O11P2 + 3 H+ + 3 Phosphate + rib_70 | several | - | - | -
tl_term_b0242_1_rib_RF2_1 | RF2_mono + RF3_mono.GDP + Rrf_mono + rib_70_elo2_b0242_1_cplx ⇌ tl_term_b0242_1_rib_cplx2 | several | - | - | -
tl_term_b0242_1_rib_RF2_2 | GTP C10H12N5O14P3 + 2 H2O + tl_term_b0242_1_rib_cplx2 → EF-G.GDP + EF-Tu.GDP + RF2_mono_inact + RF3_mono.GDP_inact + Rrf_mono_inact + arg1_tRNA + b0242 [aa] + b0242_mRNA_2 + GDP C10H12N5O11P2 + 3 H+ + 3 Phosphate + rib_70 | several | - | - | -
tl_term_b0242_21_rib1 | 21 RF1_mono + 21 RF3_mono.GDP + 21 Rrf_mono + rib_70_elo2_b0242_21_cplx ⇌ tl_term_b0242_21_rib_cplx | several | - | - | -
tl_term_b0242_21_rib2 | 21 GTP C10H12N5O14P3 + 42 H2O + tl_term_b0242_21_rib_cplx → 21 EF-G.GDP + 21 EF-Tu.GDP + 21 RF1_mono_inact + 21 RF3_mono.GDP_inact + 21 Rrf_mono_inact + 21 arg1_tRNA + 21 b0242 [aa] + b0242_mRNA_2 + 21 GDP C10H12N5O11P2 + 63 H+ + 63 Phosphate + 21 rib_70 | several | - | - | -
tl_term_b0242_21_rib_RF2_1 | 21 RF2_mono + 21 RF3_mono.GDP + 21 Rrf_mono + rib_70_elo2_b0242_21_cplx ⇌ tl_term_b0242_21_rib_cplx2 | several | - | - | -
tl_term_b0242_21_rib_RF2_2 | 21 GTP C10H12N5O14P3 + 42 H2O + tl_term_b0242_21_rib_cplx2 → 21 EF-G.GDP + 21 EF-Tu.GDP + 21 RF2_mono_inact + 21 RF3_mono.GDP_inact + 21 Rrf_mono_inact + 21 arg1_tRNA + 21 b0242 [aa] + b0242_mRNA_2 + 21 GDP C10H12N5O11P2 + 63 H+ + 63 Phosphate + 21 rib_70 | several | - | - | -
tl_term_b0243_12_rib1 | 12 RF1_mono + 12 RF3_mono.GDP + 12 Rrf_mono + rib_70_elo2_b0243_12_cplx ⇌ tl_term_b0243_12_rib_cplx | several | - | - | -
tl_term_b0243_12_rib2 | 12 GTP C10H12N5O14P3 + 24 H2O + tl_term_b0243_12_rib_cplx → 12 EF-G.GDP + 12 EF-Tu.GDP + 12 RF1_mono_inact + 12 RF3_mono.GDP_inact + 12 Rrf_mono_inact + 12 ala1_tRNA + 12 b0243 [aa] + b0243_mRNA_2 + 12 GDP C10H12N5O11P2 + 36 H+ + 36 Phosphate + 12 rib_70 | several | - | - | -
b0243_CONV2 | b0243_mRNA_2 → b0243_mRNA_1 | several | - | - | -
tl_term_b0243_12_rib_RF2_1 | 12 RF2_mono + 12 RF3_mono.GDP + 12 Rrf_mono + rib_70_elo2_b0243_12_cplx ⇌ tl_term_b0243_12_rib_cplx2 | several | - | - | -
tl_term_b0243_12_rib_RF2_2 | 12 GTP C10H12N5O14P3 + 24 H2O + tl_term_b0243_12_rib_cplx2 → 12 EF-G.GDP + 12 EF-Tu.GDP + 12 RF2_mono_inact + 12 RF3_mono.GDP_inact + 12 Rrf_mono_inact + 12 ala1_tRNA + 12 b0243 [aa] + b0243_mRNA_2 + 12 GDP C10H12N5O11P2 + 36 H+ + 36 Phosphate + 12 rib_70 | several | - | - | -
tl_term_b0243_1_rib1 | RF1_mono + RF3_mono.GDP + Rrf_mono + rib_70_elo2_b0243_1_cplx ⇌ tl_term_b0243_1_rib_cplx | several | - | - | -
tl_term_b0243_1_rib2 | GTP C10H12N5O14P3 + 2 H2O + tl_term_b0243_1_rib_cplx → EF-G.GDP + EF-Tu.GDP + RF1_mono_inact + RF3_mono.GDP_inact + Rrf_mono_inact + ala1_tRNA + b0243 [aa] + b0243_mRNA_2 + GDP C10H12N5O11P2 + 3 H+ + 3 Phosphate + rib_70 | several | - | - | -
tl_term_b0243_1_rib_RF2_1 | RF2_mono + RF3_mono.GDP + Rrf_mono + rib_70_elo2_b0243_1_cplx ⇌ tl_term_b0243_1_rib_cplx2 | several | - | - | -
tl_term_b0243_1_rib_RF2_2 | GTP C10H12N5O14P3 + 2 H2O + tl_term_b0243_1_rib_cplx2 → EF-G.GDP + EF-Tu.GDP + RF2_mono_inact + RF3_mono.GDP_inact + Rrf_mono_inact + ala1_tRNA + b0243 [aa] + b0243_mRNA_2 + GDP C10H12N5O11P2 + 3 H+ + 3 Phosphate + rib_70 | several | - | - | -
tl_term_b0243_24_rib1 | 24 RF1_mono + 24 RF3_mono.GDP + 24 Rrf_mono + rib_70_elo2_b0243_24_cplx ⇌ tl_term_b0243_24_rib_cplx | several | - | - | -
tl_term_b0243_24_rib2 | 24 GTP C10H12N5O14P3 + 48 H2O + tl_term_b0243_24_rib_cplx → 24 EF-G.GDP + 24 EF-Tu.GDP + 24 RF1_mono_inact + 24 RF3_mono.GDP_inact + 24 Rrf_mono_inact + 24 ala1_tRNA + 24 b0243 [aa] + b0243_mRNA_2 + 24 GDP C10H12N5O11P2 + 72 H+ + 72 Phosphate + 24 rib_70 | several | - | - | -
tl_term_b0243_24_rib_RF2_1 | 24 RF2_mono + 24 RF3_mono.GDP + 24 Rrf_mono + rib_70_elo2_b0243_24_cplx ⇌ tl_term_b0243_24_rib_cplx2 | several | - | - | -
tl_term_b0243_24_rib_RF2_2 | 24 GTP C10H12N5O14P3 + 48 H2O + tl_term_b0243_24_rib_cplx2 → 24 EF-G.GDP + 24 EF-Tu.GDP + 24 RF2_mono_inact + 24 RF3_mono.GDP_inact + 24 Rrf_mono_inact + 24 ala1_tRNA + 24 b0243 [aa] + b0243_mRNA_2 + 24 GDP C10H12N5O11P2 + 72 H+ + 72 Phosphate + 24 rib_70 | several | - | - | -
tl_term_b0273_19_rib1 | 19 RF1_mono + 19 RF3_mono.GDP + 19 Rrf_mono + rib_70_elo2_b0273_19_cplx ⇌ tl_term_b0273_19_rib_cplx | several | - | - | -
tl_term_b0273_19_rib2 | 19 GTP C10H12N5O14P3 + 38 H2O + tl_term_b0273_19_rib_cplx → 19 EF-G.GDP + 19 EF-Tu.GDP + 19 RF1_mono_inact + 19 RF3_mono.GDP_inact + 19 Rrf_mono_inact + 19 b0273 [aa] + b0273_mRNA_2 + 19 GDP C10H12N5O11P2 + 19 glu1_tRNA + 57 H+ + 57 Phosphate + 19 rib_70 | several | - | - | -
b0273_CONV2 | b0273_mRNA_2 → b0273_mRNA_1 | several | - | - | -
tl_term_b0273_1_rib1 | RF1_mono + RF3_mono.GDP + Rrf_mono + rib_70_elo2_b0273_1_cplx ⇌ tl_term_b0273_1_rib_cplx | several | - | - | -
tl_term_b0273_1_rib2 | GTP C10H12N5O14P3 + 2 H2O + tl_term_b0273_1_rib_cplx → EF-G.GDP + EF-Tu.GDP + RF1_mono_inact + RF3_mono.GDP_inact + Rrf_mono_inact + b0273 [aa] + b0273_mRNA_2 + GDP C10H12N5O11P2 + glu1_tRNA + 3 H+ + 3 Phosphate + rib_70 | several | - | - | -
tl_term_b0273_9_rib1 | 9 RF1_mono + 9 RF3_mono.GDP + 9 Rrf_mono + rib_70_elo2_b0273_9_cplx ⇌ tl_term_b0273_9_rib_cplx | several | - | - | -
tl_term_b0273_9_rib2 | 9 GTP C10H12N5O14P3 + 18 H2O + tl_term_b0273_9_rib_cplx → 9 EF-G.GDP + 9 EF-Tu.GDP + 9 RF1_mono_inact + 9 RF3_mono.GDP_inact + 9 Rrf_mono_inact + 9 b0273 [aa] + b0273_mRNA_2 + 9 GDP C10H12N5O11P2 + 9 glu1_tRNA + 27 H+ + 27 Phosphate + 9 rib_70 | several | - | - | -
tl_term_b0323_18_rib1 | 18 RF1_mono + 18 RF3_mono.GDP + 18 Rrf_mono + rib_70_elo2_b0323_18_cplx ⇌ tl_term_b0323_18_rib_cplx | several | - | - | -
tl_term_b0323_18_rib2 | 18 GTP C10H12N5O14P3 + 36 H2O + tl_term_b0323_18_rib_cplx → 18 EF-G.GDP + 18 EF-Tu.GDP + 18 RF1_mono_inact + 18 RF3_mono.GDP_inact + 18 Rrf_mono_inact + 18 b0323 [aa] + b0323_mRNA_2 + 18 GDP C10H12N5O11P2 + 54 H+ + 54 Phosphate + 18 rib_70 + 18 thr3_tRNA | several | - | - | -
b0323_CONV2 | b0323_mRNA_2 → b0323_mRNA_1 | several | - | - | -
tl_term_b0323_18_rib_RF2_1 | 18 RF2_mono + 18 RF3_mono.GDP + 18 Rrf_mono + rib_70_elo2_b0323_18_cplx ⇌ tl_term_b0323_18_rib_cplx2 | several | - | - | -
tl_term_b0323_18_rib_RF2_2 | 18 GTP C10H12N5O14P3 + 36 H2O + tl_term_b0323_18_rib_cplx2 → 18 EF-G.GDP + 18 EF-Tu.GDP + 18 RF2_mono_inact + 18 RF3_mono.GDP_inact + 18 Rrf_mono_inact + 18 b0323 [aa] + b0323_mRNA_2 + 18 GDP C10H12N5O11P2 + 54 H+ + 54 Phosphate + 18 rib_70 + 18 thr3_tRNA | several | - | - | -
tl_term_b0323_1_rib1 | RF1_mono + RF3_mono.GDP + Rrf_mono + rib_70_elo2_b0323_1_cplx ⇌ tl_term_b0323_1_rib_cplx | several | - | - | -
tl_term_b0323_1_rib2 | GTP C10H12N5O14P3 + 2 H2O + tl_term_b0323_1_rib_cplx → EF-G.GDP + EF-Tu.GDP + RF1_mono_inact + RF3_mono.GDP_inact + Rrf_mono_inact + b0323 [aa] + b0323_mRNA_2 + GDP C10H12N5O11P2 + 3 H+ + 3 Phosphate + rib_70 + thr3_tRNA | several | - | - | -
tl_term_b0323_1_rib_RF2_1 | RF2_mono + RF3_mono.GDP + Rrf_mono + rib_70_elo2_b0323_1_cplx ⇌ tl_term_b0323_1_rib_cplx2 | several | - | - | -
tl_term_b0323_1_rib_RF2_2 | GTP C10H12N5O14P3 + 2 H2O + tl_term_b0323_1_rib_cplx2 → EF-G.GDP + EF-Tu.GDP + RF2_mono_inact + RF3_mono.GDP_inact + Rrf_mono_inact + b0323 [aa] + b0323_mRNA_2 + GDP C10H12N5O11P2 + 3 H+ + 3 Phosphate + rib_70 + thr3_tRNA | several | - | - | -
tl_term_b0323_9_rib1 | 9 RF1_mono + 9 RF3_mono.GDP + 9 Rrf_mono + rib_70_elo2_b0323_9_cplx ⇌ tl_term_b0323_9_rib_cplx | several | - | - | -
tl_term_b0323_9_rib2 | 9 GTP C10H12N5O14P3 + 18 H2O + tl_term_b0323_9_rib_cplx → 9 EF-G.GDP + 9 EF-Tu.GDP + 9 RF1_mono_inact + 9 RF3_mono.GDP_inact + 9 Rrf_mono_inact + 9 b0323 [aa] + b0323_mRNA_2 + 9 GDP C10H12N5O11P2 + 27 H+ + 27 Phosphate + 9 rib_70 + 9 thr3_tRNA | several | - | - | -
tl_term_b0323_9_rib_RF2_1 | 9 RF2_mono + 9 RF3_mono.GDP + 9 Rrf_mono + rib_70_elo2_b0323_9_cplx ⇌ tl_term_b0323_9_rib_cplx2 | several | - | - | -
tl_term_b0323_9_rib_RF2_2 | 9 GTP C10H12N5O14P3 + 18 H2O + tl_term_b0323_9_rib_cplx2 → 9 EF-G.GDP + 9 EF-Tu.GDP + 9 RF2_mono_inact + 9 RF3_mono.GDP_inact + 9 Rrf_mono_inact + 9 b0323 [aa] + b0323_mRNA_2 + 9 GDP C10H12N5O11P2 + 27 H+ + 27 Phosphate + 9 rib_70 + 9 thr3_tRNA | several | - | - | -
tl_term_b0324_13_rib1 | 13 RF1_mono + 13 RF3_mono.GDP + 13 Rrf_mono + rib_70_elo2_b0324_13_cplx ⇌ tl_term_b0324_13_rib_cplx | several | - | - | -
tl_term_b0324_13_rib2 | 13 GTP C10H12N5O14P3 + 26 H2O + tl_term_b0324_13_rib_cplx → 13 EF-G.GDP + 13 EF-Tu.GDP + 13 RF1_mono_inact + 13 RF3_mono.GDP_inact + 13 Rrf_mono_inact + 13 b0324 [aa] + b0324_mRNA_2 + 13 GDP C10H12N5O11P2 + 13 gly1_tRNA + 39 H+ + 39 Phosphate + 13 rib_70 | several | - | - | -
b0324_CONV2 | b0324_mRNA_2 → b0324_mRNA_1 | several | - | - | -
tl_term_b0324_1_rib1 | RF1_mono + RF3_mono.GDP + Rrf_mono + rib_70_elo2_b0324_1_cplx ⇌ tl_term_b0324_1_rib_cplx | several | - | - | -
tl_term_b0324_1_rib2 | GTP C10H12N5O14P3 + 2 H2O + tl_term_b0324_1_rib_cplx → EF-G.GDP + EF-Tu.GDP + RF1_mono_inact + RF3_mono.GDP_inact + Rrf_mono_inact + b0324 [aa] + b0324_mRNA_2 + GDP C10H12N5O11P2 + gly1_tRNA + 3 H+ + 3 Phosphate + rib_70 | several | - | - | -
tl_term_b0324_27_rib1 | 27 RF1_mono + 27 RF3_mono.GDP + 27 Rrf_mono + rib_70_elo2_b0324_27_cplx ⇌ tl_term_b0324_27_rib_cplx | several | - | - | -
tl_term_b0324_27_rib2 | 27 GTP C10H12N5O14P3 + 54 H2O + tl_term_b0324_27_rib_cplx → 27 EF-G.GDP + 27 EF-Tu.GDP + 27 RF1_mono_inact + 27 RF3_mono.GDP_inact + 27 Rrf_mono_inact + 27 b0324 [aa] + b0324_mRNA_2 + 27 GDP C10H12N5O11P2 + 27 gly1_tRNA + 81 H+ + 81 Phosphate + 27 rib_70 | several | - | - | -
tl_term_b0339_12_rib1 | 12 RF1_mono + 12 RF3_mono.GDP + 12 Rrf_mono + rib_70_elo2_b0339_12_cplx ⇌ tl_term_b0339_12_rib_cplx | several | - | - | -
tl_term_b0339_12_rib2 | 12 GTP C10H12N5O14P3 + 24 H2O + tl_term_b0339_12_rib_cplx → 12 EF-G.GDP + 12 EF-Tu.GDP + 12 RF1_mono_inact + 12 RF3_mono.GDP_inact + 12 Rrf_mono_inact + 12 ala1_tRNA + 12 b0339 [aa] + b0339_mRNA_2 + 12 GDP C10H12N5O11P2 + 36 H+ + 36 Phosphate + 12 rib_70 | several | - | - | -
b0339_CONV2 | b0339_mRNA_2 → b0339_mRNA_1 | several | - | - | -
tl_term_b0339_12_rib_RF2_1 | 12 RF2_mono + 12 RF3_mono.GDP + 12 Rrf_mono + rib_70_elo2_b0339_12_cplx ⇌ tl_term_b0339_12_rib_cplx2 | several | - | - | -
tl_term_b0339_12_rib_RF2_2 | 12 GTP C10H12N5O14P3 + 24 H2O + tl_term_b0339_12_rib_cplx2 → 12 EF-G.GDP + 12 EF-Tu.GDP + 12 RF2_mono_inact + 12 RF3_mono.GDP_inact + 12 Rrf_mono_inact + 12 ala1_tRNA + 12 b0339 [aa] + b0339_mRNA_2 + 12 GDP C10H12N5O11P2 + 36 H+ + 36 Phosphate + 12 rib_70 | several | - | - | -
tl_term_b0339_1_rib1 | RF1_mono + RF3_mono.GDP + Rrf_mono + rib_70_elo2_b0339_1_cplx ⇌ tl_term_b0339_1_rib_cplx | several | - | - | -
tl_term_b0339_1_rib2 | GTP C10H12N5O14P3 + 2 H2O + tl_term_b0339_1_rib_cplx → EF-G.GDP + EF-Tu.GDP + RF1_mono_inact + RF3_mono.GDP_inact + Rrf_mono_inact + ala1_tRNA + b0339 [aa] + b0339_mRNA_2 + GDP C10H12N5O11P2 + 3 H+ + 3 Phosphate + rib_70 | several | - | - | -
tl_term_b0339_1_rib_RF2_1 | RF2_mono + RF3_mono.GDP + Rrf_mono + rib_70_elo2_b0339_1_cplx ⇌ tl_term_b0339_1_rib_cplx2 | several | - | - | -
tl_term_b0339_1_rib_RF2_2 | GTP C10H12N5O14P3 + 2 H2O + tl_term_b0339_1_rib_cplx2 → EF-G.GDP + EF-Tu.GDP + RF2_mono_inact + RF3_mono.GDP_inact + Rrf_mono_inact + ala1_tRNA + b0339 [aa] + b0339_mRNA_2 + GDP C10H12N5O11P2 + 3 H+ + 3 Phosphate + rib_70 | several | - | - | -
tl_term_b0339_6_rib1 | 6 RF1_mono + 6 RF3_mono.GDP + 6 Rrf_mono + rib_70_elo2_b0339_6_cplx ⇌ tl_term_b0339_6_rib_cplx | several | - | - | -
tl_term_b0339_6_rib2 | 6 GTP C10H12N5O14P3 + 12 H2O + tl_term_b0339_6_rib_cplx → 6 EF-G.GDP + 6 EF-Tu.GDP + 6 RF1_mono_inact + 6 RF3_mono.GDP_inact + 6 Rrf_mono_inact + 6 ala1_tRNA + 6 b0339 [aa] + b0339_mRNA_2 + 6 GDP C10H12N5O11P2 + 18 H+ + 18 Phosphate + 6 rib_70 | several | - | - | -
TU0-1181_DNA_act_bind | TU0-1181_DNA_neu → TU0-1181_DNA_act | several | - | - | -
TU0-1182_DNA_act_bind | TU0-1182_DNA_neu → TU0-1182_DNA_act | several | - | - | -
TU0-1183_DNA_act_bind | TU0-1183_DNA_neu → TU0-1183_DNA_act | several | - | - | -
TU0-1184_DNA_act_bind | TU0-1184_DNA_neu → TU0-1184_DNA_act | several | - | - | -
TU0-1186_DNA_act_bind | TU0-1186_DNA_neu → TU0-1186_DNA_act | several | - | - | -
TU0-1187_DNA_act_bind | TU0-1187_DNA_neu → TU0-1187_DNA_act | several | - | - | -
TU0-1188_DNA_act_bind | TU0-1188_DNA_neu → TU0-1188_DNA_act | several | - | - | -
TU0-1189_DNA_act_bind | TU0-1189_DNA_neu → TU0-1189_DNA_act | several | - | - | -
TU0-1190_DNA_act_bind | TU0-1190_DNA_neu → TU0-1190_DNA_act | several | - | - | -
TU0-1191_DNA_act_bind | TU0-1191_DNA_neu → TU0-1191_DNA_act | several | - | - | -
TU0-1192_DNA_act_bind | TU0-1192_DNA_neu → TU0-1192_DNA_act | several | - | - | -
TU0-13034_DNA_act_bind | TU0-13034_DNA_neu → TU0-13034_DNA_act | several | - | - | -
TU0-13035_DNA_act_bind | TU0-13035_DNA_neu → TU0-13035_DNA_act | several | - | - | -
TU0-13036_DNA_act_bind | TU0-13036_DNA_neu → TU0-13036_DNA_act | several | - | - | -
TU0-13704_DNA_act_bind | TU0-13704_DNA_neu → TU0-13704_DNA_act | several | - | - | -
tscr_ini_TU0-13704_stab | RNAP_70 + TU0-13704_DNA_act + 2 ATP C10H12N5O13P3 + 5 CTP C9H12N3O14P3 + 4 GTP C10H12N5O14P3 + 5 UTP C9H11N2O15P3 → RpoD_mono_inact + 15 Diphosphate + transcr_ini_TU0-13704_cplx | several | - | - | -
TU0-14007_DNA_act_bind | TU0-14007_DNA_neu → TU0-14007_DNA_act | several | - | - | -
tscr_ini_TU0-14007_stab | RNAP_70 + TU0-14007_DNA_act + 3 ATP C10H12N5O13P3 + 4 CTP C9H12N3O14P3 + 5 GTP C10H12N5O14P3 + 4 UTP C9H11N2O15P3 → RpoD_mono_inact + 15 Diphosphate + transcr_ini_TU0-14007_cplx | several | - | - | -
TU0-3364_DNA_act_bind | TU0-3364_DNA_neu → TU0-3364_DNA_act | several | - | - | -
TU0-3561_DNA_act_bind | TU0-3561_DNA_neu → TU0-3561_DNA_act | several | - | - | -
tscr_ini_TU0-3561_stab | RNAP_70 + TU0-3561_DNA_act + 2 ATP C10H12N5O13P3 + 4 CTP C9H12N3O14P3 + 3 GTP C10H12N5O14P3 + 7 UTP C9H11N2O15P3 → RpoD_mono_inact + 15 Diphosphate + transcr_ini_TU0-3561_cplx | several | - | - | -
TU0-8476_DNA_act_bind | TU0-8476_DNA_neu → TU0-8476_DNA_act | several | - | - | -
tscr_ini_TU0-8476_stab | RNAP_70 + TU0-8476_DNA_act + 2 ATP C10H12N5O13P3 + 4 CTP C9H12N3O14P3 + 9 GTP C10H12N5O14P3 + UTP C9H11N2O15P3 → RpoD_mono_inact + 15 Diphosphate + transcr_ini_TU0-8476_cplx | several | - | - | -
TU00363_DNA_act_bind | TU00363_DNA_neu → TU00363_DNA_act | several | - | - | -
tscr_ini_TU00363 | RNAP_70 + TU00363_DNA_act + 4 ATP C10H12N5O13P3 + 3 CTP C9H12N3O14P3 + 4 GTP C10H12N5O14P3 + 5 UTP C9H11N2O15P3 → RpoD_mono_inact + 15 Diphosphate + transcr_ini_TU00363_cplx | several | - | - | -
tscr_elo_TU00363_ini_rho_dep | GreA_mono + GreB_mono + Mfd_mono + NusA_mono + NusG_mono + Rho_hexa + RpoZ_mono + transcr_ini_TU00363_cplx ⇌ transcr_elo_TU00363_cplx | several | - | - | -
tscr_elo_term_TU00363_rho_dep | 299 ATP C10H12N5O13P3 + 333 CTP C9H12N3O14P3 + 410 GTP C10H12N5O14P3 + 3 H2O + transcr_elo_TU00363_cplx + 327 UTP C9H11N2O15P3 → GreA_mono_inact + GreB_mono_inact + Mfd_mono_inact + NusA_mono_inact + NusG_mono_inact + Rho_hexa_inact + RpoZ_mono_inact + TU00363_DNA_neu + TU00363_mRNA + 3 ADP C10H12N5O10P2 + 3 H+ + hRNAP_inact + 3 Phosphate + 1366 Diphosphate | several | - | - | -
TU00363_cleavage_cplx | RNase_III_dim + TU00363_mRNA ⇌ TU00363_mRNA_cleav_cplx | several | - | - | -
TU00363_cleavage | TU00363_mRNA_cleav_cplx + H2O → RNase_III_dim_inact + b2743_mRNA + b2744_mRNA + H+ | several | - | - | -
b2743_mRNA_CONV | b2743_mRNA → b2743_mRNA_1 | several | - | - | -
tl_ini_b2743_12_rib | b2743_mRNA_1 + 12 fmet_tRNA_met + 12 H2O + 12 rib_30_ini + 12 rib_50 → 12 IF1_inact + 12 IF2-GDP + 12 IF3_inact + 12 H+ + 12 Phosphate + rib_ini_b2743_12 | several | - | - | -
tl_ini_b2743_1_rib | b2743_mRNA_1 + fmet_tRNA_met + H2O + rib_30_ini + rib_50 → IF1_inact + IF2-GDP + IF3_inact + H+ + Phosphate + rib_ini_b2743_1 | several | - | - | -
tl_ini_b2743_6_rib | b2743_mRNA_1 + 6 fmet_tRNA_met + 6 H2O + 6 rib_30_ini + 6 rib_50 → 6 IF1_inact + 6 IF2-GDP + 6 IF3_inact + 6 H+ + 6 Phosphate + rib_ini_b2743_6 | several | - | - | -
b2744_mRNA_CONV | b2744_mRNA → b2744_mRNA_1 | several | - | - | -
tl_ini_b2744_14_rib | b2744_mRNA_1 + 14 fmet_tRNA_met + 14 H2O + 14 rib_30_ini + 14 rib_50 → 14 IF1_inact + 14 IF2-GDP + 14 IF3_inact + 14 H+ + 14 Phosphate + rib_ini_b2744_14 | several | - | - | -
tl_ini_b2744_1_rib | b2744_mRNA_1 + fmet_tRNA_met + H2O + rib_30_ini + rib_50 → IF1_inact + IF2-GDP + IF3_inact + H+ + Phosphate + rib_ini_b2744_1 | several | - | - | -
tl_ini_b2744_7_rib | b2744_mRNA_1 + 7 fmet_tRNA_met + 7 H2O + 7 rib_30_ini + 7 rib_50 → 7 IF1_inact + 7 IF2-GDP + 7 IF3_inact + 7 H+ + 7 Phosphate + rib_ini_b2744_7 | several | - | - | -
TU00366_DNA_act_bind | TU00366_DNA_neu → TU00366_DNA_act | several | - | - | -
tscr_ini_TU00366 | RNAP_70 + TU00366_DNA_act + 4 ATP C10H12N5O13P3 + 4 CTP C9H12N3O14P3 + 2 GTP C10H12N5O14P3 + 6 UTP C9H11N2O15P3 → RpoD_mono_inact + 15 Diphosphate + transcr_ini_TU00366_cplx | several | - | - | -
tscr_elo_TU00366_ini | GreA_mono + GreB_mono + Mfd_mono + NusA_mono + NusG_mono + RpoZ_mono + transcr_ini_TU00366_cplx ⇌ transcr_elo_TU00366_cplx | several | - | - | -
tscr_elo_term_TU00366 | 880 ATP C10H12N5O13P3 + 730 CTP C9H12N3O14P3 + 816 GTP C10H12N5O14P3 + transcr_elo_TU00366_cplx + 736 UTP C9H11N2O15P3 → GreA_mono_inact + GreB_mono_inact + Mfd_mono_inact + NusA_mono_inact + NusG_mono_inact + RpoZ_mono_inact + TU00366_DNA_neu + TU00366_mRNA + hRNAP_inact + 3162 Diphosphate | several | - | - | -
TU00366_cleavage_cplx | RNase_III_dim + TU00366_mRNA ⇌ TU00366_mRNA_cleav_cplx | several | - | - | -
TU00366_cleavage | TU00366_mRNA_cleav_cplx + 154 H2O → RNase_III_dim_inact + 38 AMP C10H12N5O7P + b1716_mRNA + b1717_mRNA + b1718_mRNA + b1719_mRNA + 26 CMP C9H12N3O8P + 35 GMP C10H12N5O8P + 154 H+ + 52 UMP C9H11N2O9P | several | - | - | -
b1716_mRNA_CONV | b1716_mRNA → b1716_mRNA_1 | several | - | - | -
b1717_mRNA_CONV | b1717_mRNA → b1717_mRNA_1 | several | - | - | -
tl_ini_b1717_1_rib | b1717_mRNA_1 + fmet_tRNA_met + H2O + rib_30_ini + rib_50 → IF1_inact + IF2-GDP + IF3_inact + H+ + Phosphate + rib_ini_b1717_1 | several | - | - | -
tl_ini_b1717_3_rib | b1717_mRNA_1 + 3 fmet_tRNA_met + 3 H2O + 3 rib_30_ini + 3 rib_50 → 3 IF1_inact + 3 IF2-GDP + 3 IF3_inact + 3 H+ + 3 Phosphate + rib_ini_b1717_3 | several | - | - | -
b1718_mRNA_CONV | b1718_mRNA → b1718_mRNA_1 | several | - | - | -
b1719_mRNA_CONV | b1719_mRNA → b1719_mRNA_1 | several | - | - | -
tl_ini_b1719_18_rib | b1719_mRNA_1 + 18 fmet_tRNA_met + 18 H2O + 18 rib_30_ini + 18 rib_50 → 18 IF1_inact + 18 IF2-GDP + 18 IF3_inact + 18 H+ + 18 Phosphate + rib_ini_b1719_18 | several | - | - | -
tl_ini_b1719_1_rib | b1719_mRNA_1 + fmet_tRNA_met + H2O + rib_30_ini + rib_50 → IF1_inact + IF2-GDP + IF3_inact + H+ + Phosphate + rib_ini_b1719_1 | several | - | - | -
tl_ini_b1719_37_rib | b1719_mRNA_1 + 37 fmet_tRNA_met + 37 H2O + 37 rib_30_ini + 37 rib_50 → 37 IF1_inact + 37 IF2-GDP + 37 IF3_inact + 37 H+ + 37 Phosphate + rib_ini_b1719_37 | several | - | - | -
TU00377_DNA_act_bind | TU00377_DNA_neu → TU00377_DNA_act | several | - | - | -
tscr_ini_TU00377 | RNAP_70 + TU00377_DNA_act + 6 ATP C10H12N5O13P3 + 4 CTP C9H12N3O14P3 + 4 GTP C10H12N5O14P3 + 2 UTP C9H11N2O15P3 → RpoD_mono_inact + 15 Diphosphate + transcr_ini_TU00377_cplx | several | - | - | -
tscr_elo_TU00377_ini | GreA_mono + GreB_mono + Mfd_mono + NusA_mono + NusG_mono + RpoZ_mono + transcr_ini_TU00377_cplx ⇌ transcr_elo_TU00377_cplx | several | - | - | -
tscr_elo_term_TU00377 | 789 ATP C10H12N5O13P3 + 814 CTP C9H12N3O14P3 + 787 GTP C10H12N5O14P3 + transcr_elo_TU00377_cplx + 789 UTP C9H11N2O15P3 → GreA_mono_inact + GreB_mono_inact + Mfd_mono_inact + NusA_mono_inact + NusG_mono_inact + RpoZ_mono_inact + TU00377_DNA_neu + TU00377_mRNA + hRNAP_inact + 3179 Diphosphate | several | - | - | -
TU00377_cleavage_cplx | RNase_III_dim + TU00377_mRNA ⇌ TU00377_mRNA_cleav_cplx | several | - | - | -
TU00377_cleavage | TU00377_mRNA_cleav_cplx + 55 H2O → RNase_III_dim_inact + 20 AMP C10H12N5O7P + b0903_v7_mRNA + b0904_v2_mRNA + 7 CMP C9H12N3O8P + 13 GMP C10H12N5O8P + 55 H+ + 14 UMP C9H11N2O9P | several | - | - | -
b0903_v7_mRNA_CONV | b0903_v7_mRNA → b0903_mRNA_1 | several | - | - | -
b0904_v2_mRNA_CONV | b0904_v2_mRNA → b0904_mRNA_1 | several | - | - | -
tl_ini_b0904_16_rib | b0904_mRNA_1 + 16 fmet_tRNA_met + 16 H2O + 16 rib_30_ini + 16 rib_50 → 16 IF1_inact + 16 IF2-GDP + 16 IF3_inact + 16 H+ + 16 Phosphate + rib_ini_b0904_16 | several | - | - | -
tl_ini_b0904_1_rib | b0904_mRNA_1 + fmet_tRNA_met + H2O + rib_30_ini + rib_50 → IF1_inact + IF2-GDP + IF3_inact + H+ + Phosphate + rib_ini_b0904_1 | several | - | - | -
tl_ini_b0904_8_rib | b0904_mRNA_1 + 8 fmet_tRNA_met + 8 H2O + 8 rib_30_ini + 8 rib_50 → 8 IF1_inact + 8 IF2-GDP + 8 IF3_inact + 8 H+ + 8 Phosphate + rib_ini_b0904_8 | several | - | - | -
TU00378_DNA_act_bind | TU00378_DNA_neu → TU00378_DNA_act | several | - | - | -
tscr_ini_TU00378 | RNAP_70 + TU00378_DNA_act + 6 ATP C10H12N5O13P3 + 4 CTP C9H12N3O14P3 + 4 GTP C10H12N5O14P3 + 2 UTP C9H11N2O15P3 → RpoD_mono_inact + 15 Diphosphate + transcr_ini_TU00378_cplx | several | - | - | -
tscr_elo_TU00378_ini | GreA_mono + GreB_mono + Mfd_mono + NusA_mono + NusG_mono + RpoZ_mono + transcr_ini_TU00378_cplx ⇌ transcr_elo_TU00378_cplx | several | - | - | -
tscr_elo_term_TU00378 | 789 ATP C10H12N5O13P3 + 814 CTP C9H12N3O14P3 + 787 GTP C10H12N5O14P3 + transcr_elo_TU00378_cplx + 789 UTP C9H11N2O15P3 → GreA_mono_inact + GreB_mono_inact + Mfd_mono_inact + NusA_mono_inact + NusG_mono_inact + RpoZ_mono_inact + TU00378_DNA_neu + TU00378_mRNA + hRNAP_inact + 3179 Diphosphate | several | - | - | -
TU00378_cleavage_cplx | RNase_III_dim + TU00378_mRNA ⇌ TU00378_mRNA_cleav_cplx | several | - | - | -
TU00378_cleavage | TU00378_mRNA_cleav_cplx + 55 H2O → RNase_III_dim_inact + 20 AMP C10H12N5O7P + b0903_v6_mRNA + b0904_v1_mRNA + 7 CMP C9H12N3O8P + 13 GMP C10H12N5O8P + 55 H+ + 14 UMP C9H11N2O9P | several | - | - | -